2015_07_07_model (marichards/methanococcus): Cysteine and methionine metabolism
Organism: an organism or community that the file does not name
16 reactions and 14 genes.
The model file names no subsystems; reactions are grouped by the subsystem or pathway that their identifiers have in BiGG, VMH, KEGG or MetaCyc, so a group may be only a fragment of its pathway.

reaction | equation | compartment | EC | gene rule | PMID
rxn00952_c0: O-Acetyl-L-homoserine acetate-lyase (adding methanethiol) | O-Acetyl-L-homoserine + H2S -> H + Homocysteine + Acetate | cytosol | 2.5.1.49, 4.2.99.8, 4.2.99.10 | mmp0012 | -
rxn03052_c0: 5-Methyltetrahydropteroyltri-L-glutamate:L-homocysteine | Homocysteine + 5-Methyltetrahydropteroyltri-L-glutamate <-> L-Methionine + Tetrahydropteroyltri-L-glutamate | cytosol | 2.1.1.14 | mmp0401 | -
rxn00126_c0: ATP:L-methione S-adenosyltransferase | L-Methionine + H2O + ATP -> Phosphate + PPi + S-Adenosyl-L-methionine | cytosol | 2.5.1.6 | mmp1640 | -
rxn00127_c0: S-Adenosyl-L-methionine carboxy-lyase | H + S-Adenosyl-L-methionine -> CO2 + S-Adenosylmethioninamine | cytosol | 4.1.1.50 | mmp1583 | -
rxn01406_c0: S-Adenosylmethioninamine:putrescine 3-aminopropyltransferase | Putrescine + S-Adenosylmethioninamine -> H + 5-Methylthioadenosine + Spermidine | cytosol | 2.5.1.16 | mmp1584 | -
rxn01022_c0: 5'-Methylthioadenosine:orthophosphate | H + Phosphate + 5-Methylthioadenosine <-> Adenine + methylthioribose-1-phosphate | cytosol | 2.4.2.28 | mmp0185 | -
rxn03057_c0: 5-Methylthio-5-deoxy-D-ribose-1-phosphate ketol-isomerase | methylthioribose-1-phosphate <-> methylthioribulose-1-phosphate | cytosol | 5.3.1.23 | mmp1618 | -
rxn05104_c0: S-Methyl-5-thio-D-ribulose-1-phosphate hydro-lyase | methylthioribulose-1-phosphate -> H2O + 2_3-diketo5-methylthio-1-phosphopentane | cytosol | 4.2.1.109 | mmp1187 | -
rxn06077_c0: L-methionine:oxidized-thioredoxin S-oxidoreductase | Oxidized thioredoxin + L-Methionine + H2O <-> Reduced thioredoxin + L-Methionine_S-oxide | cytosol | 1.8.4.13, 1.8.4.14 | mmp0848 | -
rxn06078_c0: O-Acetyl-L-homoserine acetate-lyase (adding methanethiol) | O-Acetyl-L-homoserine + H2S2O3 + Reduced thioredoxin -> Oxidized thioredoxin + Homocysteine + Sulfite + Acetate | cytosol | 2.5.1.49 | mmp0012 | -
rxn00141_c0: S-Adenosyl-L-homocysteine hydrolase | H2O + S-Adenosyl-homocysteine <-> Homocysteine + Adenosine | cytosol | 3.3.1.1 | mmp0920 | -
rxn00693_c0: 5-Methyltetrahydrofolate:L-homocysteine S-methyltransferase | Homocysteine + 5-Methyltetrahydrofolate -> L-Methionine + Tetrahydrofolate | cytosol | 2.1.1.13, 2.1.1.14 | mmp1151 and mmp0829 | -
rxn01304_c0: Succinyl-CoA:L-homoserine O-succinyltransferase | L-Homoserine + Succinyl-CoA -> CoA + O-Succinyl-L-homoserine | cytosol | 2.3.1.46 | - | -
rxn05957_c0: O-Succinyl-L-homoserine succinate-lyase (adding cysteine) | H2S + O-Succinyl-L-homoserine -> H + Homocysteine + Succinate | cytosol | 2.5.1.48, 4.2.99.9, 2.5.1.- | mmp0012 | -
rxn05108_c0: 2-keto-4-methylthiobutyrate transamination | L-Glutamate + 4-methylthio_2-oxobutyrate -> L-Methionine + 2-Oxoglutarate | cytosol | 2.6.1.5, 2.6.1.57 | mmp1527 | -
rxn04934_c0: (R)-2-hydroxyacid:NAD+ oxidoreductase | NAD + (2R)-3-sulfolactate <-> H + NADH + 3-sulfopyruvate | cytosol | 1.1.1.272 | mmp1133 | -

Genes: mmp0012, mmp0401, mmp1584, mmp0185, mmp1618, mmp1640, mmp1583, mmp0920, mmp0848, mmp1151, mmp0829, mmp1527, mmp1187, mmp1133